One subsystem of Path2Models BMID000000141094, a genome-scale metabolic model of Burkholderia cepacia (strain J2315 / LMG 16656): 43 reactions and 104 genes.
The model assigns no subsystems; reactions are grouped by the KEGG pathway of their KEGG reaction, so a group may be only a fragment of its pathway. Arrows are two-way because the pipeline did not curate directions.

reaction | equation | compartment | EC | gene rule | PMID
D-fructose-1,6-bisphosphate D-glyceraldehyde-3-phosphate-lyase (glycerone-phosphate-forming) | D-fructofuranose 1,6-bisphosphate(4-) <-> D-glyceraldehyde 3-phosphate + glycerone phosphate | intracellular | 4.1.2.13 | BCAL2839 or MetaCyc_GJI4_6231_MONOMER or MetaCyc_GJI4_2894_MONOMER | -
D-glyceraldehyde-3-phosphate:NAD+ oxidoreductase (phosphorylating) | H(+) + NADH(2-) + 3-phosphonato-D-glyceroyl phosphate(4-) <-> D-glyceraldehyde 3-phosphate + NAD(+) + phosphate | intracellular | 1.2.1.12, 1.2.1.13, 1.2.1.59 | BCAL3388 or MetaCyc_GJI4_3468_MONOMER | -
D-glyceraldehyde-3-phosphate aldose-ketose-isomerase | glycerone phosphate <-> D-glyceraldehyde 3-phosphate | intracellular | 5.3.1.1 | BCAL2346 or MetaCyc_GJI4_2400_MONOMER | -
D-glyceraldehyde-3-phosphate:NADP+ oxidoreductase (phosphorylating) | H(+) + 3-phosphonato-D-glyceroyl phosphate(4-) + NADPH <-> NADP(+) + D-glyceraldehyde 3-phosphate + phosphate | intracellular | 1.2.1.13, 1.2.1.59 | BCAL3388 or MetaCyc_GJI4_4810_MONOMER or MetaCyc_GJI4_6133_MONOMER or MetaCyc_GJI4_479_MONOMER | -
D-glyceraldehyde 3-phosphate:NADP+ oxidoreductase | H2O + NADP(+) + D-glyceraldehyde 3-phosphate <-> 2 H(+) + 3-phospho-D-glycerate + NADPH | intracellular | 1.2.1.9 | MetaCyc_GJI4_4810_MONOMER or MetaCyc_GJI4_6133_MONOMER or MetaCyc_GJI4_479_MONOMER | -
2-Phospho-D-glycerate 2,3-phosphomutase | 3-phospho-D-glycerate <-> 2-phospho-D-glycerate | intracellular | 5.4.2.1, 5.4.2.4 | BCAL0739 or BCAL3342 or MetaCyc_GJI4_3758_MONOMER or MetaCyc_GJI4_6123_MONOMER or MetaCyc_GJI4_2715_MONOMER or MetaCyc_GJI4_3421_MONOMER or MetaCyc_GJI4_766_MONOMER | -
2-phospho-D-glycerate hydro-lyase (phosphoenolpyruvate-forming) | H2O + phosphoenolpyruvate <-> 2-phospho-D-glycerate | intracellular | 4.2.1.11 | BCAL2179 or MetaCyc_GJI4_2225_MONOMER | -
ATP:3-phospho-D-glycerate 1-phosphotransferase | 3-phosphonato-D-glyceroyl phosphate(4-) + ADP <-> 3-phospho-D-glycerate + ATP | intracellular | 2.7.2.3 | BCAL2841 or MetaCyc_GJI4_2896_MONOMER | -
D-glyceraldehyde-3-phosphate:ferredoxin oxidoreductase | 2 H(+) + 3-phospho-D-glycerate + 2 reduced ferredoxin <-> 2 oxidized ferredoxin + H2O + D-glyceraldehyde 3-phosphate | intracellular | 1.2.7.5, 1.2.7.6 | - | -
pyruvate:ferredoxin 2-oxidoreductase (CoA-acetylating) | H(+) + CO(2) + reduced ferredoxin + acetyl-CoA(4-) <-> CoA + oxidized ferredoxin + pyruvate | intracellular | 1.2.7.-, 1.2.7.1 | BCAL1215 or BCAL1517 or BCAL1909 or BCAL1910 or BCAL1911 or BCAL2207 or BCAL2208 or BCAL2209 or BCAM1942 or BCAM1944 or BCAS0711 | -
pyruvate:thiamin diphosphate acetaldehydetransferase (decarboxylating) | H(+) + H(+) + pyruvate + Thiamine diphosphate <-> CO(2) + 2-Hydroxyethyl-ThPP | intracellular | 1.2.4.1, 2.2.1.6, 4.1.1.1 | BCAL1910 or BCAL1911 or BCAL2209 or BCAM1942 or BCAM1944 or BCAS0711 or BCAL0068 or BCAL2358 or BCAL2359 or BCAM0072 or BCAM0817 or BCAL1215 or BCAL1517 or BCAL1909 or BCAL2207 or BCAL2208 or MetaCyc_GJI4_4006_MONOMER or MetaCyc_GJI4_7195_MONOMER or MetaCyc_GJI4_5573_MONOMER or MetaCyc_GJI4_2255_MONOMER | -
R03270 | H(+) + [Dihydrolipoyllysine-residue acetyltransferase] S-acetyldihydrolipoyllysine + Thiamine diphosphate <-> 2-Hydroxyethyl-ThPP + Enzyme N6-(lipoyl)lysine | intracellular | 1.2.4.1 | BCAL1910 or BCAL1911 or BCAL2209 or BCAM1942 or BCAM1944 or BCAS0711 or BCAL1215 or BCAL1517 or BCAL1909 or BCAL2207 or BCAL2208 | -
enzyme N6-(dihydrolipoyl)lysine:NAD+ oxidoreductase | H(+) + NADH(2-) + Enzyme N6-(lipoyl)lysine <-> dihydrolipoylprotein + NAD(+) | intracellular | 1.8.1.4 | BCAL1215 or BCAL1517 or BCAL2207 or BCAL1515 or BCAL1516 or BCAL1212 or BCAL1213 or BCAL1214 or BCAL1909 or BCAL1910 or BCAL1911 or BCAL2208 or BCAL2209 or BCAM1942 or BCAM1944 or BCAS0711 | -
acetyl-CoA:enzyme N6-(dihydrolipoyl)lysine S-acetyltransferase | dihydrolipoylprotein + acetyl-CoA(4-) <-> CoA + [Dihydrolipoyllysine-residue acetyltransferase] S-acetyldihydrolipoyllysine | intracellular | 2.3.1.12 | BCAL1909 or BCAL2208 or BCAL1215 or BCAL1517 or BCAL1910 or BCAL1911 or BCAL2207 or BCAL2209 or BCAM1942 or BCAM1944 or BCAS0711 | -
Acetaldehyde:NAD+ oxidoreductase | H2O + acetaldehyde + NAD(+) <-> 2 H(+) + NADH(2-) + acetate | intracellular | 1.17.1.4, 1.2.1.18, 1.2.1.19, 1.2.1.21, 1.2.1.22, 1.2.1.24, 1.2.1.28, 1.2.1.3, 1.2.1.31, 1.2.1.32, 1.2.1.36, 1.2.1.39, 1.2.1.41, 1.2.1.46, 1.2.1.47, 1.2.1.48, 1.2.1.5, 1.2.1.69, 1.2.1.8, 1.5.1.12 | BCAL0064 or BCAL2623 or BCAM2468 or MetaCyc_GJI4_6619_MONOMER or MetaCyc_GJI4_6759_MONOMER or MetaCyc_GJI4_4090_MONOMER or MetaCyc_GJI4_4120_MONOMER or MetaCyc_GJI4_4440_MONOMER or MetaCyc_GJI4_4887_MONOMER or MetaCyc_GJI4_5165_MONOMER or MetaCyc_GJI4_5473_MONOMER or MetaCyc_GJI4_5750_MONOMER or MetaCyc_GJI4_6103_MONOMER or MetaCyc_GJI4_1213_MONOMER or MetaCyc_GJI4_2678_MONOMER or MetaCyc_GJI4_2850_MONOMER | -
Acetate:CoA ligase (AMP-forming) | diphosphate(3-) + AMP + acetyl-CoA(4-) <-> CoA + acetate + ATP | intracellular | 6.2.1.1 | BCAL1287 or BCAL2284 or BCAM2195 or BCAM2372 or BCAS0739 or MetaCyc_GJI4_7222_MONOMER or MetaCyc_GJI4_1316_MONOMER or MetaCyc_GJI4_6005_MONOMER or MetaCyc_GJI4_2332_MONOMER | -
Acetaldehyde:NADP+ oxidoreductase | H2O + NADP(+) + acetaldehyde <-> 2 H(+) + acetate + NADPH | intracellular | 1.2.1.3, 1.2.1.4, 1.2.1.5 | BCAL0064 or BCAL2623 or BCAM2468 or MetaCyc_GJI4_5750_MONOMER | -
Acetate:CoA ligase (ADP-forming) | CoA + acetate + ATP <-> acetyl-CoA(4-) + ADP + phosphate | intracellular | 6.2.1.13 | BCAL1287 or BCAL2284 or BCAM2195 or BCAM2372 or BCAS0739 or MetaCyc_GJI4_7222_MONOMER or MetaCyc_GJI4_1316_MONOMER or MetaCyc_GJI4_6352_MONOMER | -
ethanol:NAD+ oxidoreductase | H(+) + NADH(2-) + acetaldehyde <-> ethanol + NAD(+) | intracellular | 1.1.1.1, 1.1.1.6, 1.1.1.71, 1.1.1.78 | BCAL2817 or BCAM0286 or BCAM1109 or BCAM1570 or BCAS0075 or BCAM2368 or MetaCyc_GJI4_5195_MONOMER | -
ethanol:cytochrome c oxidoreductase | 2 H(+) + 2 ferrocytochrome c + acetaldehyde <-> 2 ferricytochrome c + ethanol | intracellular | 1.1.2.8 | BCAM2368 or BCAL2817 or BCAM0286 or BCAM1109 or BCAM1570 or BCAS0075 | -
Ethanol:NADP+ oxidoreductase | H(+) + NADPH + acetaldehyde <-> ethanol + NADP(+) | intracellular | 1.1.1.1, 1.1.1.184, 1.1.1.191, 1.1.1.2, 1.1.1.21, 1.1.1.215, 1.1.1.263, 1.1.1.265, 1.1.1.283, 1.1.1.71, 1.1.1.72, 1.1.1.79, 1.1.1.91 | BCAL2817 or BCAM0286 or BCAM1109 or BCAM1570 or BCAM2368 or BCAS0075 or MetaCyc_GJI4_518_MONOMER | -
ethanol:cytochrome c oxidoreductase | 2 H(+) + 2 a reduced cytochrome cL + acetaldehyde <-> ethanol + 2 Cytochrome cL | intracellular | 1.1.2.7 | BCAL2817 or BCAM0286 or BCAM1109 or BCAM1570 or BCAM2368 or BCAS0075 | -
(S)-Lactate:NAD+ oxidoreductase | H(+) + NADH(2-) + pyruvate <-> (S)-lactate + NAD(+) | intracellular | 1.1.1.27 | BCAL1769 or BCAM2277 or MetaCyc_GJI4_4886_MONOMER | -
GTP:oxaloacetate carboxy-lyase (adding GTP;phosphoenolpyruvate-forming) | H(+) + oxaloacetate + GTP <-> CO(2) + GDP(2-) + phosphoenolpyruvate | intracellular | 4.1.1.32 | BCAM1581 or BCAL2631 or MetaCyc_GJI4_2686_MONOMER or MetaCyc_GJI4_5206_MONOMER | -
ITP:oxaloacetate carboxy-lyase (adding ITP; phosphoenolpyruvate-forming) | H(+) + CO(2) + phosphoenolpyruvate + IDP <-> ITP(3-) + oxaloacetate | intracellular | 4.1.1.32, 4.1.1.49 | BCAM1581 or BCAL2631 | -
ATP:oxaloacetate carboxy-lyase (transphosphorylating;phosphoenolpyruvate-forming) | CO(2) + ADP + phosphoenolpyruvate <-> ATP + oxaloacetate | intracellular | 4.1.1.49 | BCAL2631 or BCAM1581 or MetaCyc_GJI4_2686_MONOMER | -
ATP:pyruvate 2-O-phosphotransferase | pyruvate + ATP <-> H(+) + ADP + phosphoenolpyruvate | intracellular | 2.7.1.40 | BCAL2840 or BCAL1887 or BCAL2074 or MetaCyc_GJI4_2895_MONOMER | -
ATP:D-fructose-6-phosphate 1-phosphotransferase | H(+) + D-fructofuranose 1,6-bisphosphate(4-) + ADP <-> ATP + beta-D-fructofuranose 6-phosphate(2-) | intracellular | 2.7.1.11 | BCAM0311 or BCAL2994 or MetaCyc_GJI4_3933_MONOMER | -
D-Fructose-1,6-bisphosphate 1-phosphohydrolase | H2O + D-fructofuranose 1,6-bisphosphate(4-) <-> beta-D-fructofuranose 6-phosphate(2-) + phosphate | intracellular | 3.1.3.11 | BCAL2994 or BCAM0311 or MetaCyc_GJI4_3066_MONOMER | -
alpha-D-Glucose 6-phosphate ketol-isomerase | beta-D-fructofuranose 6-phosphate(2-) <-> alpha-D-glucose 6-phosphate(2-) | intracellular | 5.3.1.9 | BCAL1990 or MetaCyc_GJI4_2025_MONOMER | -
alpha-D-Glucose 1-phosphate 1,6-phosphomutase | alpha-D-glucose 6-phosphate(2-) <-> alpha-D-glucose 1-phosphate(2-) | intracellular | 5.4.2.10, 5.4.2.2, 5.4.2.5, 5.4.2.6, 5.4.2.8 | BCAL3113 or MetaCyc_GJI4_3194_MONOMER | -
alpha-D-Glucose 6-phosphate ketol-isomerase | alpha-D-glucose 6-phosphate(2-) <-> beta-D-glucose 6-phosphate(2-) | intracellular | 5.1.3.15, 5.3.1.9 | BCAL1990 | -
D-glucose-6-phosphate aldose-ketose-isomerase | beta-D-fructofuranose 6-phosphate(2-) <-> beta-D-glucose 6-phosphate(2-) | intracellular | 5.3.1.9 | BCAL1990 or MetaCyc_GJI4_2025_MONOMER | -
ATP:beta-D-glucose 6-phosphotransferase | H(+) + beta-D-glucose 6-phosphate(2-) + ADP <-> beta-D-glucose + ATP | intracellular | 2.7.1.1, 2.7.1.2 | BCAL3044 or MetaCyc_GJI4_3122_MONOMER | -
D-glucose 1-epimerase | beta-D-glucose <-> alpha-D-glucose | intracellular | 5.1.3.3 | BCAS0353 or MetaCyc_GJI4_6835_MONOMER or MetaCyc_GJI4_1318_MONOMER | -
ATP:alpha-D-glucose 6-phosphotransferase | H(+) + alpha-D-glucose 6-phosphate(2-) + ADP <-> ATP + alpha-D-glucose | intracellular | 2.7.1.1, 2.7.1.2 | BCAL3044 | -
alpha-D-Glucose 6-phosphate phosphohydrolase | H2O + alpha-D-glucose 6-phosphate(2-) <-> phosphate + alpha-D-glucose | intracellular | 3.1.3.9 | BCAL3044 | -
Polyphosphate:D-glucose 6-phosphotransferase | an oligophosphate + alpha-D-glucose <-> an oligophosphate + alpha-D-glucose 6-phosphate(2-) | intracellular | 2.7.1.63 | BCAL3044 | -
Polyphosphate:D-glucose 6-phosphotransferase | beta-D-glucose + an oligophosphate <-> an oligophosphate + beta-D-glucose 6-phosphate(2-) | intracellular | 2.7.1.63 | BCAL3044 | -
ADP:D-glucose 6-phosphotransferase | H(+) + AMP + beta-D-glucose 6-phosphate(2-) <-> beta-D-glucose + ADP | intracellular | 2.7.1.147 | BCAL3044 | -
ADP:D-glucose 6-phosphotransferase | H(+) + AMP + alpha-D-glucose 6-phosphate(2-) <-> ADP + alpha-D-glucose | intracellular | 2.7.1.147 | BCAL3044 | -
ADP:D-fructose-6-phosphate 1-phosphotransferase | H(+) + AMP + D-fructofuranose 1,6-bisphosphate(4-) <-> ADP + beta-D-fructofuranose 6-phosphate(2-) | intracellular | 2.7.1.146 | BCAL2994 or BCAM0311 | -
3-phospho-D-glycerate 1,2-phosphomutase | H(+) + 2,3-bisphosphonato-D-glycerate(5-) <-> 3-phosphonato-D-glyceroyl phosphate(4-) | intracellular | 5.4.2.1, 5.4.2.4 | MetaCyc_GJI4_6123_MONOMER | -

Subsystem: Glycolysis / Gluconeogenesis